# Carbon fixation pathways in prokaryotes - Helicobacter pylori oki828
KEGG pathway hpyh00720
Organism: Helicobacter pylori oki828 (Prokaryotes > Bacteria > Campylobacterota > Helicobacter)
Derived from the reference map by orthology, which does not show that the pathway is active here.
Class: Metabolism > Energy metabolism

[Phosphate acetyltransferase-acetate kinase pathway, acetyl-CoA => acetate (module M00579, complete in this genome)]
1. Acetyl-CoA <=> Acetyl phosphate. Acetyl-CoA + Orthophosphate <=> CoA + Acetyl phosphate (R00230, EC 2.3.1.8). Catalysed by phosphate acetyltransferase: HPOKI828_04595.
2. Acetyl phosphate <=> Acetate. ATP + Acetate <=> ADP + Acetyl phosphate (R00315, EC 2.7.2.1). Catalysed by acetate kinase: HPOKI828_04590.

[Reductive citrate cycle (Arnon-Buchanan cycle) (module M00173, partly present)]
1. Acetyl-CoA => Pyruvate. 2 Reduced ferredoxin + Acetyl-CoA + CO2 + 2 H+ <=> 2 Oxidized ferredoxin + Pyruvate + CoA (R01196, EC 1.2.7.1, 1.2.7.11). Catalysed by pyruvate ferredoxin oxidoreductase alpha subunit: porA (HPOKI828_05525); pyruvate ferredoxin oxidoreductase beta subunit: HPOKI828_05530; pyruvate ferredoxin oxidoreductase delta subunit: porD (HPOKI828_05520); pyruvate ferredoxin oxidoreductase gamma subunit: porC (HPOKI828_05515); 2-oxoglutarate/2-oxoacid ferredoxin oxidoreductase subunit alpha: HPOKI828_03005; 2-oxoglutarate/2-oxoacid ferredoxin oxidoreductase subunit beta: HPOKI828_03010. Alternatively: Pyruvate + CoA + Oxidized flavodoxin <=> Acetyl-CoA + CO2 + Reduced flavodoxin (R10866, EC 1.2.8.1). Catalysed by pyruvate synthase (flavodoxin) subunit A: porA; pyruvate synthase (flavodoxin) subunit B: HPOKI828_05530; pyruvate synthase (flavodoxin) subunit C: porC; pyruvate synthase (flavodoxin) subunit D: porD.
2. Pyruvate => Phosphoenolpyruvate. ATP + Pyruvate + H2O <=> AMP + Phosphoenolpyruvate + Orthophosphate (R00199, EC 2.7.9.2). Catalysed by pyruvate, water dikinase: HPOKI828_00675.
3. Phosphoenolpyruvate => Oxaloacetate. Reaction R00345. No gene is listed for this step.
4. Oxaloacetate => (S)-Malate. Reaction R00342. No gene is listed for this step.
5. (S)-Malate <=> Fumarate. (S)-Malate <=> Fumarate + H2O (R01082, EC 4.2.1.2). Catalysed by fumarate hydratase, class II: fumC (HPOKI828_06720).
6. Fumarate <=> Succinate. Quinone + Succinate <=> Hydroquinone + Fumarate (R02164, EC 1.3.5.1). Catalysed by succinate dehydrogenase flavoprotein subunit: HPOKI828_01035; succinate dehydrogenase iron-sulfur subunit: frdB (HPOKI828_01030); succinate dehydrogenase subunit C: HPOKI828_01040.
7. Succinate => Succinyl-CoA. Reaction R00405. No gene is listed for this step.
8. Succinyl-CoA => 2-Oxoglutarate. 2 Reduced ferredoxin + Succinyl-CoA + CO2 + 2 H+ <=> 2 Oxidized ferredoxin + 2-Oxoglutarate + CoA (R01197, EC 1.2.7.11, 1.2.7.3). Catalysed by 2-oxoglutarate/2-oxoacid ferredoxin oxidoreductase subunit alpha: HPOKI828_03005; 2-oxoglutarate/2-oxoacid ferredoxin oxidoreductase subunit beta: HPOKI828_03010; 2-oxoglutarate ferredoxin oxidoreductase subunit delta: HPOKI828_03000; 2-oxoglutarate ferredoxin oxidoreductase subunit gamma: oorC (HPOKI828_03015).
9. 2-Oxoglutarate => Isocitrate. Isocitrate + NADP+ <=> 2-Oxoglutarate + CO2 + NADPH + H+ (R00267, EC 1.1.1.42). Catalysed by isocitrate dehydrogenase: HPOKI828_07905.
10. Isocitrate => cis-Aconitate. Isocitrate <=> cis-Aconitate + H2O (R01900, EC 4.2.1.3). Catalysed by aconitate hydratase 2 / 2-methylisocitrate dehydratase: HPOKI828_03950.
11. cis-Aconitate => Citrate. Citrate <=> cis-Aconitate + H2O (R01325, EC 4.2.1.3). Catalysed by aconitate hydratase 2 / 2-methylisocitrate dehydratase: HPOKI828_03950.
12. Citrate => (3S)-Citryl-CoA. Reaction R01322. No gene is listed for this step.
13. (3S)-Citryl-CoA => Oxaloacetate + Acetyl-CoA. Reaction R00354. No gene is listed for this step.

[Further reactions]
  Acetyl-CoA => Malonyl-CoA. ATP + Acetyl-CoA + HCO3- <=> ADP + Orthophosphate + Malonyl-CoA (R00742, EC 6.4.1.2). Catalysed by acetyl-CoA carboxylase, biotin carboxylase subunit: HPOKI828_05385; acetyl-CoA carboxylase carboxyl transferase subunit alpha: HPOKI828_02840; acetyl-CoA carboxylase carboxyl transferase subunit beta: HPOKI828_04830; acetyl-CoA carboxylase biotin carboxyl carrier protein: HPOKI828_05380.
  Acetoacetyl-CoA => Acetyl-CoA. 2 Acetyl-CoA <=> CoA + Acetoacetyl-CoA (R00238, EC 2.3.1.9). Catalysed by acetyl-CoA C-acetyltransferase: HPOKI828_03510.
  10-Formyltetrahydrofolate => 5,10-Methenyltetrahydrofolate. 5,10-Methenyltetrahydrofolate + H2O <=> 10-Formyltetrahydrofolate + H+ (R01655, EC 3.5.4.9). Catalysed by methylenetetrahydrofolate dehydrogenase (NADP+) / methenyltetrahydrofolate cyclohydrolase: HPOKI828_02940.
  5,10-Methenyltetrahydrofolate => 5,10-Methylenetetrahydrofolate. 5,10-Methylenetetrahydrofolate + NADP+ <=> 5,10-Methenyltetrahydrofolate + NADPH (R01220, EC 1.5.1.5). Catalysed by methylenetetrahydrofolate dehydrogenase (NADP+) / methenyltetrahydrofolate cyclohydrolase: HPOKI828_02940.

[Modules complete in this genome]
  Phosphate acetyltransferase-acetate kinase pathway, acetyl-CoA => acetate (M00579)
